One subsystem of yl_cyto_manipulated (erik40021/Modeling_iGEM), a genome-scale metabolic model of an organism or community that the file does not name: 7 reactions.

1. Dolichol kinase, EC 2.7.1.108
   CTP + Dolichol -> H + CDP + Dolichol_phosphate  (cytoplasm)

2. Dolichyl phosphate D mannosyltransferase
   GDP D mannose [cytoplasm] + Dolichol_phosphate [cytoplasm] -> GDP [cytoplasm] + Dolichyl phosphate D mannose [endoplasmic_reticulum]

3. Dolichyl phosphate mannose protein mannosyltransferase endoplasmic reticular
   Dolichyl phosphate D mannose -> Dolichol_phosphate + H + Mannan  (endoplasmic_reticulum)

4. Glycolipid 1 3 alpha D mannosyltransferase Golgi apparatus, EC 2.4.1.132
   GDP D mannose + beta D Mannosyldiacetylchitobiosyldiphosphodolichol -> H + GDP + alpha D mannosyl beta D mannosyl diacylchitobiosyldiphosphodolichol  (Golgi)

5. Glycolipid 1 6 alpha D mannosyltransferase Golgi apparatus
   GDP D mannose + alpha D mannosyl beta D mannosyl diacylchitobiosyldiphosphodolichol -> H + alpha D mannosyl 2 beta D mannosyl diacetylchitobiosyldiphosphodolichol + GDP  (Golgi)

6. Glycolipid 1 2 alpha D mannosyltransferase Golgi apparatus, EC 2.4.1.131
   GDP D mannose + alpha D mannosyl 2 beta D mannosyl diacetylchitobiosyldiphosphodolichol -> H + GDP + alpha D mannosyl 3 beta D mannosyl diacetylchitodiphosphodolichol  (Golgi)

7. Glycolipid 1 2 alpha D mannosyltransferase Golgi apparatus, EC 2.4.1.131
   GDP D mannose + alpha D mannosyl 3 beta D mannosyl diacetylchitodiphosphodolichol -> H + GDP + alpha D Mannosyl 4 beta D mannosyl diacetylchitobiosyldiphosphodolichol  (Golgi)

Subsystem: Glycoprotein Metabolism